Model Exported from COBRA Toolbox (emilpaulitz/PCM): MetaCyc:L-isoleucine biosynthesis I (from threonine)
Organism: Arabidopsis thaliana
3 reactions and 5 genes.

reaction | equation | compartment | EC | gene rule | PMID
R02199: L-Isoleucine:2-oxoglutarate aminotransferase | alpha-Ketoglutarate, 2-Oxoglutarate + H+, proton + L-Isoleucine <-> Glutamate + (S)-3-Methyl-2-oxopentanoic acid | chloroplast | 2.6.1.42 | LOC100837096 | -
R05070: (R)-2,3-Dihydroxy-3-methylpentanoate hydro-lyase | (R)-2,3-Dihydroxy-3-methylpentanoate -> H2O, water + (S)-3-Methyl-2-oxopentanoic acid | chloroplast | 4.2.1.9 | LOC100829216 or lcl_NC_016133.3_prot_XP_014755423.1_5893 | -
R08648: pyruvate:2-oxobutanoate acetaldehydetransferase (decarboxylating) | Pyruvate + 2 H+, proton + 2-Oxobutanoate -> CO2, carbon dioxide + (S)-2-Aceto-2-hydroxybutanoate | chloroplast | 2.2.1.6 | LOC100828918 or LOC100838649 | -